Oxidative Phosphorylation in an organism or community that the file does not name
Subsystem of SRR9222050.asm1 (Gibbons-Lab/2021_microbiome_course_data), a genome-scale metabolic model of an organism or community that the file does not name. It holds 11 reactions and 16 genes.
The model file names no subsystems; reactions are grouped by the subsystem or pathway that their identifiers have in BiGG, VMH, KEGG or MetaCyc, so a group may be only a fragment of its pathway.

1. ATP synthase (four protons for one ATP) (periplasm) (ATPS4rpp), EC 3.6.3.14
   ADP [cytosol] + 4 H+ [periplasm] + Phosphate [cytosol] <=> ATP [cytosol] + H2O [cytosol] + 3 H+ [cytosol]
   Genes: (k141_14_68 and k141_14_71 and k141_14_72 and k141_14_73) or (k141_14_68 and k141_14_72 and k141_14_73 and k141_14_74 and k141_38_66)

2. Calcium transport via ABC system (CA2abc), EC 3.6.3.8
   ATP [cytosol] + Calcium [extracellular space] + H2O [cytosol] => ADP [cytosol] + Calcium [cytosol] + H+ [cytosol] + Phosphate [cytosol]
   Genes: k141_41_112

3. Cytochrome oxidase bd (menaquinol-8: 2 protons) (periplasm) (CYTBD2pp)
   2 H+ [cytosol] + Menaquinol 8 [cytosol] + 0.5 O2 [cytosol] => H2O [cytosol] + 2 H+ [periplasm] + Menaquinone 8 [cytosol]
   Genes: k141_34_63

4. NADH dehydrogenase (ubiquinone-8 ) (NADH5)
   H+ + NADH + Ubiquinone-8 => NAD+ + Ubiquinol-8  (cytosol)
   Genes: k141_34_264

5. NAD transhydrogenase (NADTRHD), EC 1.6.1.1, 1.6.1.2, 1.6.1.3
   NAD+ + NADPH => NADH + NADP+  (cytosol)
   Genes: k141_41_37

6. Nitrite Reductase (NADH) (NTRIR2x), EC 1.7.1.15, 1.7.1.4
   5 H+ + 3 NADH + Nitrite => 2 H2O + 3 NAD+ + Ammonium  (cytosol)
   Genes: k141_34_264

7. Pyruvate oxidase (POX)
   H2O + Pyruvate + Ubiquinone-8 => Acetate + CO2 + Ubiquinol-8  (cytosol)
   Genes: k141_29_30

8. Quinol monooxygenase (Ubiquinol-8) (QMO2)
   2 O2 + Ubiquinol-8 => 2 H+ + 2 Superoxide anion + Ubiquinone-8  (cytosol)

9. Tetrathionate Dehydrogenase ubiquinone 8  periplasm (TETDHpp3)
   Ubiquinol-8 [cytosol] + Tetrathionate [periplasm] => 2 H+ [periplasm] + Ubiquinone-8 [cytosol] + 2 Thiosulfate [periplasm]

10. NAD(P) transhydrogenase (periplasm) (THD2pp), EC 1.6.1.1
   2 H+ [periplasm] + NADH [cytosol] + NADP+ [cytosol] => 2 H+ [cytosol] + NAD+ [cytosol] + NADPH [cytosol]
   Genes: k141_41_37

11. Thioredoxin reductase (NADPH) (TRDR), EC 1.6.4.5, 1.8.1.9
   H+ + NADPH + Oxidized thioredoxin => NADP+ + Reduced thioredoxin  (cytosol)
   Genes: k141_11_31 or k141_14_98 or k141_18_14 or k141_30_37 or k141_41_95 or (k141_11_31 and k141_18_14) or (k141_11_31 and k141_30_37) or (k141_18_14 and k141_41_95) or (k141_30_37 and k141_41_95) or (k141_11_31 and k141_14_98 and k141_18_14)